AGORA2 Streptococcus agalactiae GB00975: Glyoxylate and dicarboxylate metabolism
Organism: Streptococcus agalactiae GB00975
5 reactions and 5 genes.

1. 3-Ethylmalate glyoxylate-lyase (CoA-butanoylating) (EMGL)
   3-Ethylmalate + CoA + H+ ⇌ Butanoyl-CoA + glyoxylate + H2O  (cytosol)
   Genes: WP_000586353.1

2. Glycolate dehydrogenase (NAD) (GLYCLTDx), EC 1.1.1.26
   glyoxylate + H+ + NADH → glycolate + NAD+  (cytosol)
   Genes: (SAG0374_RS112825 and SAG0374_RS112825) or SAG0374_RS112825
   MetaNetX MNXR2759

3. Glycolate Dehydrogenase (NADP) (GLYCLTDy), EC 1.1.1.79
   glyoxylate + H+ + NADPH → glycolate + NADP+  (cytosol)
   Genes: SAG0374_RS112825 and SAG0374_RS112825
   Rhea 10995; KEGG R00465; MetaNetX MNXR100332

4. Glycoaldehyde:CO2 ligase (GCALDL), EC 4.1.1.40
   CO2 + glycolaldehyde → H+ + 3-hydroxypyruvate  (cytosol)
   Genes: WP_000660667.1 or SAG0374_RS113410
   MetaNetX MNXR3013

5. hydroxypyruvate isomerase (HPYRI), EC 5.3.1.22
   3-hydroxypyruvate ⇌ 2-Hydroxy-3-oxopropanoate  (cytosol)
   Genes: WP_000686152.1
   MetaNetX MNXR3014

Genes: WP_000586353.1, WP_000660667.1, SAG0374_RS113410, SAG0374_RS112825, WP_000686152.1